One subsystem of 2016_01_18_meoh_models (marichards/methanococcus), a genome-scale metabolic model of an organism or community that the file does not name: 3 reactions and 2 genes.

1. chorismate pyruvate-lyase (4-hydroxybenzoate-forming), EC 4.1.3.40
   Chorismate → Pyruvate + 4-Hydroxybenzoate  (cytosol)
   Genes: mmp0543

2. ATP:riboflavin 5'-phosphotransferase, EC 2.7.1.26
   Riboflavin + ATP → ADP + FMN  (cytosol)

3. rxn03397[c0], EC 2.1.1.-
   S-Adenosyl-L-methionine + 2-Octaprenyl-6-methoxy-1,4-benzoquinone → H+ + S-Adenosyl-homocysteine + 2-Octaprenyl-3-methyl-6-methoxy-1,4-benzoquinone  (cytosol)
   Genes: mmp0497

Genes: mmp0543, mmp0497

Subsystem: Ubiquionine Biosynthesis